Microbial metabolism in diverse environments - Crinalium epipsammum
KEGG pathway cep01120
Organism: Crinalium epipsammum (Prokaryotes > Bacteria > Cyanobacteriota > Crinalium)
Genes are placed on KEGG's reference pathway by orthology. The organism may not use every step.
Class: Pathway map

Reductive pentose phosphate cycle (Calvin cycle) (module M00165, complete in this genome):
(1) CO2 + D-Ribulose 1,5-bisphosphate <=> 3-Phospho-D-glycerate. D-Ribulose 1,5-bisphosphate + CO2 + H2O <=> 2 3-Phospho-D-glycerate (R00024, EC 4.1.1.39). Catalysed by ribulose-bisphosphate carboxylase large chain: Cri9333_4173; ribulose-bisphosphate carboxylase small chain: Cri9333_4171.
(2) 3-Phospho-D-glycerate <=> 3-Phospho-D-glyceroyl phosphate. ATP + 3-Phospho-D-glycerate <=> ADP + 3-Phospho-D-glyceroyl phosphate (R01512, EC 2.7.2.3). Catalysed by phosphoglycerate kinase: Cri9333_3901.
(3) 3-Phospho-D-glyceroyl phosphate <=> D-Glyceraldehyde 3-phosphate. D-Glyceraldehyde 3-phosphate + Orthophosphate + NAD+ <=> 3-Phospho-D-glyceroyl phosphate + NADH + H+ (R01061, EC 1.2.1.59). Catalysed by glyceraldehyde-3-phosphate dehydrogenase (NAD(P)+) (phosphorylating): Cri9333_2336. Alternatively: D-Glyceraldehyde 3-phosphate + Orthophosphate + NADP+ <=> 3-Phospho-D-glyceroyl phosphate + NADPH + H+ (R01063, EC 1.2.1.59). Catalysed by glyceraldehyde-3-phosphate dehydrogenase (NAD(P)+) (phosphorylating): Cri9333_2336.
(4) D-Glyceraldehyde 3-phosphate <=> Glycerone phosphate (R01015, EC 5.3.1.1). Catalysed by triosephosphate isomerase (TIM): Cri9333_4395.
(5) D-Glyceraldehyde 3-phosphate + Glycerone phosphate <=> D-Fructose 1,6-bisphosphate. D-Fructose 1,6-bisphosphate <=> Glycerone phosphate + D-Glyceraldehyde 3-phosphate (R01068, EC 4.1.2.13). Catalysed by fructose-bisphosphate aldolase, class II: Cri9333_1042.
(6) D-Fructose 1,6-bisphosphate <=> D-Fructose 6-phosphate. D-Fructose 1,6-bisphosphate + H2O <=> D-Fructose 6-phosphate + Orthophosphate (R00762, EC 3.1.3.11). Catalysed by fructose-1,6-bisphosphatase I: Cri9333_3611; fructose-1,6-bisphosphatase II / sedoheptulose-1,7-bisphosphatase: Cri9333_2109.
(7) D-Fructose 6-phosphate + D-Glyceraldehyde 3-phosphate <=> D-Erythrose 4-phosphate + D-Xylulose 5-phosphate (R01067, EC 2.2.1.1). Catalysed by transketolase: Cri9333_1766.
(8) D-Erythrose 4-phosphate + Glycerone phosphate <=> Sedoheptulose 1,7-bisphosphate. Sedoheptulose 1,7-bisphosphate <=> Glycerone phosphate + D-Erythrose 4-phosphate (R01829, EC 4.1.2.13). Catalysed by fructose-bisphosphate aldolase, class II: Cri9333_1042.
(9) From the product of step 7: D-Erythrose 4-phosphate + D-Fructose 6-phosphate <=> Sedoheptulose 7-phosphate + D-Glyceraldehyde 3-phosphate. Sedoheptulose 7-phosphate + D-Glyceraldehyde 3-phosphate <=> D-Erythrose 4-phosphate + D-Fructose 6-phosphate (R08575, EC 2.2.1.2). Catalysed by transaldolase: Cri9333_3167, Cri9333_3610.
(10) From the product of step 8: Sedoheptulose 1,7-bisphosphate <=> Sedoheptulose 7-phosphate. Sedoheptulose 1,7-bisphosphate + H2O <=> Sedoheptulose 7-phosphate + Orthophosphate (R01845, EC 3.1.3.11, 3.1.3.37). Catalysed by fructose-1,6-bisphosphatase II / sedoheptulose-1,7-bisphosphatase: Cri9333_2109.
(11) Sedoheptulose 7-phosphate + D-Glyceraldehyde 3-phosphate <=> D-Ribose 5-phosphate + D-Xylulose 5-phosphate (R01641, EC 2.2.1.1). Catalysed by transketolase: Cri9333_1766.
(12) D-Ribose 5-phosphate <=> D-Ribulose 5-phosphate (R01056, EC 5.3.1.6). Catalysed by ribose 5-phosphate isomerase A: Cri9333_3801.
(13) From the product of step 11: D-Xylulose 5-phosphate <=> D-Ribulose 5-phosphate. D-Ribulose 5-phosphate <=> D-Xylulose 5-phosphate (R01529, EC 5.1.3.1). Catalysed by ribulose-phosphate 3-epimerase: Cri9333_4537.
(14) D-Ribulose 5-phosphate <=> D-Ribulose 1,5-bisphosphate. ATP + D-Ribulose 5-phosphate <=> ADP + D-Ribulose 1,5-bisphosphate (R01523, EC 2.7.1.19). Catalysed by phosphoribulokinase: Cri9333_1652, Cri9333_2033.

Pentose phosphate pathway (Pentose phosphate cycle) (module M00004, complete in this genome):
(1) beta-D-Glucose 6-phosphate <=> D-Glucono-1,5-lactone 6-phosphate. beta-D-Glucose 6-phosphate + NADP+ <=> D-Glucono-1,5-lactone 6-phosphate + NADPH + H+ (R02736, EC 1.1.1.363, 1.1.1.49). Catalysed by glucose-6-phosphate 1-dehydrogenase: Cri9333_3609. Alternatively: beta-D-Glucose 6-phosphate + NAD+ <=> D-Glucono-1,5-lactone 6-phosphate + NADH + H+ (R10907, EC 1.1.1.363). Catalysed by glucose-6-phosphate 1-dehydrogenase: Cri9333_3609.
(2) D-Glucono-1,5-lactone 6-phosphate <=> 6-Phospho-D-gluconate. D-Glucono-1,5-lactone 6-phosphate + H2O <=> 6-Phospho-D-gluconate (R02035, EC 3.1.1.31). Catalysed by 6-phosphogluconolactonase: Cri9333_1977.
(3) 6-Phospho-D-gluconate <=> D-Ribulose 5-phosphate. 6-Phospho-D-gluconate + NADP+ <=> D-Ribulose 5-phosphate + CO2 + NADPH + H+ (R01528, EC 1.1.1.44). Catalysed by 6-phosphogluconate dehydrogenase: Cri9333_2175. Alternatively: 6-Phospho-D-gluconate + NAD+ <=> D-Ribulose 5-phosphate + CO2 + NADH + H+ (R10221, EC 1.1.1.343). Catalysed by 6-phosphogluconate dehydrogenase: Cri9333_2175.
(4) D-Ribulose 5-phosphate <=> D-Xylulose 5-phosphate. Reaction R01529 (Cri9333_4537), as in step 13 of module M00165.
(5) From the product of step 3: D-Ribulose 5-phosphate <=> D-Ribose 5-phosphate. Reaction R01056 (Cri9333_3801), as in step 12 of module M00165.
(6) D-Ribose 5-phosphate + D-Xylulose 5-phosphate <=> Sedoheptulose 7-phosphate + D-Glyceraldehyde 3-phosphate. Reaction R01641 (Cri9333_1766), as in step 11 of module M00165.
(7) Sedoheptulose 7-phosphate + D-Glyceraldehyde 3-phosphate <=> D-Erythrose 4-phosphate + D-Fructose 6-phosphate. Reaction R08575 (Cri9333_3167, Cri9333_3610), as in step 9 of module M00165.
(8) D-Erythrose 4-phosphate + D-Xylulose 5-phosphate <=> D-Fructose 6-phosphate + D-Glyceraldehyde 3-phosphate. Reaction R01067 (Cri9333_1766), as in step 7 of module M00165.
(9) D-Fructose 6-phosphate <=> alpha-D-Glucose 6-phosphate. alpha-D-Glucose 6-phosphate <=> D-Fructose 6-phosphate (R13199, EC 5.3.1.9). Catalysed by glucose-6-phosphate isomerase: Cri9333_2119.
(10) alpha-D-Glucose 6-phosphate <=> beta-D-Glucose 6-phosphate (R02739, EC 5.3.1.9). Catalysed by glucose-6-phosphate isomerase: Cri9333_2119.

Assimilatory sulfate reduction, sulfate => H2S (module M00176, complete in this genome):
(1) Sulfate <=> Adenylyl sulfate. ATP + Sulfate <=> Diphosphate + Adenylyl sulfate (R00529, EC 2.7.7.4). Catalysed by sulfate adenylyltransferase: Cri9333_4528.
(2) Adenylyl sulfate <=> 3'-Phosphoadenylyl sulfate. ATP + Adenylyl sulfate <=> ADP + 3'-Phosphoadenylyl sulfate (R00509, EC 2.7.1.25). Catalysed by adenylylsulfate kinase: Cri9333_0772.
(3) 3'-Phosphoadenylyl sulfate <=> Sulfite. Thioredoxin + 3'-Phosphoadenylyl sulfate <=> Thioredoxin disulfide + Sulfite + Adenosine 3',5'-bisphosphate (R02021, EC 1.8.4.8). Catalysed by phosphoadenosine phosphosulfate reductase: Cri9333_0080.
(4) Sulfite <=> Hydrogen sulfide. Hydrogen sulfide + 6 Oxidized ferredoxin + 3 H2O <=> Sulfite + 6 Reduced ferredoxin + 6 H+ (R00859, EC 1.8.7.1). Catalysed by sulfite reductase (ferredoxin): Cri9333_2799.

Assimilatory nitrate reduction, nitrate => ammonia (module M00531, complete in this genome):
(1) Nitrate <=> Nitrite. Nitrite + H2O + 2 Oxidized ferredoxin <=> Nitrate + 2 Reduced ferredoxin (R00791, EC 1.7.7.2). Catalysed by ferredoxin-nitrate reductase: Cri9333_3674.
(2) Nitrite <=> Ammonia. Ammonia + 2 H2O + 6 Oxidized ferredoxin <=> Nitrite + 6 Reduced ferredoxin + 6 H+ (R00790, EC 1.7.7.1). Catalysed by ferredoxin-nitrite reductase: Cri9333_3676.

Further reactions:
  Acetyl-CoA <=> Malonyl-CoA. ATP + Acetyl-CoA + HCO3- <=> ADP + Orthophosphate + Malonyl-CoA (R00742, EC 6.4.1.2). Catalysed by acetyl-CoA carboxylase, biotin carboxylase subunit: Cri9333_2482; acetyl-CoA carboxylase carboxyl transferase subunit alpha: Cri9333_4414; acetyl-CoA carboxylase carboxyl transferase subunit beta: Cri9333_4281; acetyl-CoA carboxylase biotin carboxyl carrier protein: Cri9333_2340.
  Succinate <=> Fumarate. Quinone + Succinate <=> Hydroquinone + Fumarate (R02164, EC 1.3.5.1). Catalysed by succinate dehydrogenase iron-sulfur subunit: Cri9333_2473; succinate dehydrogenase cytochrome b subunit: Cri9333_1769.
  Acetoacetyl-CoA <=> Acetyl-CoA. 2 Acetyl-CoA <=> CoA + Acetoacetyl-CoA (R00238, EC 2.3.1.9). Catalysed by acetyl-CoA C-acetyltransferase: Cri9333_1485.
  Pyruvate <=> Phosphoenolpyruvate. ATP + Pyruvate + H2O <=> AMP + Phosphoenolpyruvate + Orthophosphate (R00199, EC 2.7.9.2). Catalysed by pyruvate, water dikinase: Cri9333_3749.
  Phosphoenolpyruvate <=> Oxaloacetate. Orthophosphate + Oxaloacetate <=> H2O + Phosphoenolpyruvate + CO2 (R00345, EC 4.1.1.31). Catalysed by phosphoenolpyruvate carboxylase: Cri9333_0948.
  Succinate <=> Succinyl-CoA. ATP + Succinate + CoA <=> ADP + Orthophosphate + Succinyl-CoA (R00405, EC 6.2.1.5). Catalysed by succinyl-CoA synthetase alpha subunit: Cri9333_1785; succinyl-CoA synthetase beta subunit: Cri9333_1786.
  2-Oxoglutarate <=> Isocitrate. Isocitrate + NADP+ <=> 2-Oxoglutarate + CO2 + NADPH + H+ (R00267, EC 1.1.1.42). Catalysed by isocitrate dehydrogenase: Cri9333_3205.
  Isocitrate <=> cis-Aconitate. Isocitrate <=> cis-Aconitate + H2O (R01900, EC 4.2.1.3). Catalysed by aconitate hydratase 2 / 2-methylisocitrate dehydratase: Cri9333_4659.
  cis-Aconitate <=> Citrate. Citrate <=> cis-Aconitate + H2O (R01325, EC 4.2.1.3). Catalysed by aconitate hydratase 2 / 2-methylisocitrate dehydratase: Cri9333_4659.
  Oxaloacetate + Acetyl-CoA <=> Citrate. Citrate + CoA <=> Acetyl-CoA + H2O + Oxaloacetate (R00351, EC 2.3.3.1). Catalysed by citrate synthase: Cri9333_3518.
  Isocitrate <=> Oxalosuccinate. Isocitrate + NADP+ <=> Oxalosuccinate + NADPH + H+ (R01899, EC 1.1.1.42). Catalysed by isocitrate dehydrogenase: Cri9333_3205.
  Oxalosuccinate <=> 2-Oxoglutarate. Oxalosuccinate <=> 2-Oxoglutarate + CO2 (R00268, EC 1.1.1.42). Catalysed by isocitrate dehydrogenase: Cri9333_3205.
  2-Oxoglutarate <=> L-Glutamate. L-Glutamate + NADP+ + H2O <=> 2-Oxoglutarate + Ammonia + NADPH + H+ (R00248, EC 1.4.1.13, 1.4.1.4). Catalysed by glutamate dehydrogenase (NADP+): Cri9333_2935; glutamate synthase (NADPH) small chain: Cri9333_0788.
  5-Oxopentanoate <=> Glutarate. 5-Oxopentanoate + NAD+ + H2O <=> Glutarate + NADH + H+ (R02401, EC 1.2.1.20). Catalysed by succinate-semialdehyde dehydrogenase / glutarate-semialdehyde dehydrogenase: Cri9333_3127.
  Glycine <=> L-Serine. 5,10-Methylenetetrahydrofolate + Glycine + H2O <=> Tetrahydrofolate + L-Serine (R00945, EC 2.1.2.1). Catalysed by glycine hydroxymethyltransferase: Cri9333_0135.
  L-Serine <=> Hydroxypyruvate. L-Serine + Glyoxylate <=> Hydroxypyruvate + Glycine (R00588, EC 2.6.1.45). Catalysed by alanine-glyoxylate transaminase / serine-glyoxylate transaminase / serine-pyruvate transaminase: Cri9333_4496.
  2-Phospho-D-glycerate <=> Phosphoenolpyruvate. 2-Phospho-D-glycerate <=> Phosphoenolpyruvate + H2O (R00658, EC 4.2.1.11). Catalysed by enolase 1/2/3: Cri9333_2053.
  Acetate <=> Acetyl-CoA. ATP + Acetate + CoA <=> AMP + Diphosphate + Acetyl-CoA (R00235, EC 6.2.1.1). Catalysed by acetyl-CoA synthetase: Cri9333_0095, Cri9333_1317.
  10-Formyltetrahydrofolate <=> 5,10-Methenyltetrahydrofolate. 5,10-Methenyltetrahydrofolate + H2O <=> 10-Formyltetrahydrofolate + H+ (R01655, EC 3.5.4.9). Catalysed by methylenetetrahydrofolate dehydrogenase (NADP+) / methenyltetrahydrofolate cyclohydrolase: Cri9333_2064.
  5,10-Methenyltetrahydrofolate <=> 5,10-Methylenetetrahydrofolate. 5,10-Methylenetetrahydrofolate + NADP+ <=> 5,10-Methenyltetrahydrofolate + NADPH (R01220, EC 1.5.1.5). Catalysed by methylenetetrahydrofolate dehydrogenase (NADP+) / methenyltetrahydrofolate cyclohydrolase: Cri9333_2064.
  5,10-Methylenetetrahydrofolate <=> 5-Methyltetrahydrofolate. 5-Methyltetrahydrofolate + NAD+ <=> 5,10-Methylenetetrahydrofolate + NADH + H+ (R07168, EC 1.5.1.54). Catalysed by methylenetetrahydrofolate reductase (NADH): Cri9333_3189.
  5-Amino-6-(1-D-ribitylamino)uracil <=> 5-Amino-5-(4-hydroxybenzyl)-6-(D-ribitylimino)-5,6-dihydrouracil. 5-Amino-6-(1-D-ribitylamino)uracil + L-Tyrosine + S-Adenosyl-L-methionine <=> 5-Amino-5-(4-hydroxybenzyl)-6-(D-ribitylimino)-5,6-dihydrouracil + Iminoglycine + L-Methionine + 5'-Deoxyadenosine (R12161, EC 2.5.1.147). Catalysed by 5-amino-6-(D-ribitylamino)uracil---L-tyrosine 4-hydroxyphenyl transferase: Cri9333_0183.
  5-Amino-5-(4-hydroxybenzyl)-6-(D-ribitylimino)-5,6-dihydrouracil <=> 7,8-Didemethyl-8-hydroxy-5-deazariboflavin. 5-Amino-5-(4-hydroxybenzyl)-6-(D-ribitylimino)-5,6-dihydrouracil + S-Adenosyl-L-methionine <=> 7,8-Didemethyl-8-hydroxy-5-deazariboflavin + Ammonia + L-Methionine + 5'-Deoxyadenosine (R12162, EC 4.3.1.32). Catalysed by 7,8-didemethyl-8-hydroxy-5-deazariboflavin synthase: Cri9333_1653.
  (2R)-O-Phospho-3-sulfolactate <=> (2R)-3-Sulfolactate. (2R)-O-Phospho-3-sulfolactate + H2O <=> (2R)-3-Sulfolactate + Orthophosphate (R05789, EC 3.1.3.71). Catalysed by 2-phosphosulfolactate phosphatase: Cri9333_2519.
  L-Aspartate <=> 4-Phospho-L-aspartate. ATP + L-Aspartate <=> ADP + 4-Phospho-L-aspartate (R00480, EC 2.7.2.4). Catalysed by aspartate kinase: Cri9333_1096.
  4-Phospho-L-aspartate <=> L-Aspartate 4-semialdehyde. L-Aspartate 4-semialdehyde + Orthophosphate + NADP+ <=> 4-Phospho-L-aspartate + NADPH + H+ (R02291, EC 1.2.1.11). Catalysed by aspartate-semialdehyde dehydrogenase: Cri9333_3952.
  2-Dehydro-3-deoxy-6-phospho-D-gluconate <=> Pyruvate + D-Glyceraldehyde 3-phosphate. 2-Dehydro-3-deoxy-6-phospho-D-gluconate <=> D-Glyceraldehyde 3-phosphate + Pyruvate (R05605, EC 4.1.2.14). Catalysed by 2-dehydro-3-deoxyphosphogluconate aldolase / (4S)-4-hydroxy-2-oxoglutarate aldolase: Cri9333_1452.
  D-Fructose 6-phosphate <=> D-Fructose 1,6-bisphosphate. ATP + D-Fructose 6-phosphate <=> ADP + D-Fructose 1,6-bisphosphate (R00756, EC 2.7.1.11). Catalysed by ATP-dependent phosphofructokinase / diphosphate-dependent phosphofructokinase: Cri9333_3615.
  (Z)-But-2-ene-1,2,3-tricarboxylate <=> (2S,3R)-3-Hydroxybutane-1,2,3-tricarboxylate. (2S,3R)-3-Hydroxybutane-1,2,3-tricarboxylate <=> (Z)-But-2-ene-1,2,3-tricarboxylate + H2O (R04425, EC 4.2.1.99). Catalysed by aconitate hydratase 2 / 2-methylisocitrate dehydratase: Cri9333_4659.
  Acetaldehyde <=> Acetate. Acetaldehyde + NAD+ + H2O <=> Acetate + NADH + H+ (R00710, EC 1.2.1.3). Catalysed by aldehyde dehydrogenase (NAD+): Cri9333_2452.
  Glycolate <=> Glyoxylate. Glycolate + Oxygen <=> Glyoxylate + Hydrogen peroxide (R00475, EC 1.1.3.15). Catalysed by glycolate dehydrogenase FAD-linked subunit: Cri9333_0104; glycolate dehydrogenase FAD-binding subunit: Cri9333_0038; glycolate dehydrogenase iron-sulfur subunit: Cri9333_0037.
  Glycolate <=> Glyoxylate. Glycolate + Acceptor <=> Glyoxylate + Reduced acceptor (R00476, EC 1.1.99.14). Catalysed by glycolate dehydrogenase FAD-linked subunit: Cri9333_0104; glycolate dehydrogenase FAD-binding subunit: Cri9333_0038; glycolate dehydrogenase iron-sulfur subunit: Cri9333_0037.
  Fumarate + Acetoacetate <=> 4-Fumarylacetoacetate. Acetoacetate + Fumarate <=> 4-Fumarylacetoacetate + H2O (R01364, EC 3.7.1.2). Catalysed by fumarylacetoacetase: Cri9333_2003.
  Pyruvate <=> Phosphoenolpyruvate. ATP + Pyruvate <=> ADP + Phosphoenolpyruvate (R00200, EC 2.7.1.40). Catalysed by pyruvate kinase: Cri9333_1381.
  Pyruvate <=> Acetyl-CoA. Pyruvate + CoA + NAD+ <=> Acetyl-CoA + CO2 + NADH + H+ (R00209, EC 1.2.1.104). Catalysed by pyruvate dehydrogenase E1 component subunit alpha: Cri9333_0013; pyruvate dehydrogenase E1 component subunit beta: Cri9333_1415; dihydrolipoyl dehydrogenase: Cri9333_3573; pyruvate dehydrogenase E2 component (dihydrolipoyllysine-residue acetyltransferase): Cri9333_4244.
  Pyruvate + Succinate semialdehyde <=> 2,4-Dihydroxyhept-2-enedioate. Succinate semialdehyde + Pyruvate <=> 2,4-Dihydroxyhept-2-enedioate (R01647, EC 4.1.2.52). Catalysed by 4-hydroxy-2-oxoheptanedioate aldolase: Cri9333_3746.
  Succinate semialdehyde <=> Succinate. Succinate semialdehyde + NAD+ + H2O <=> Succinate + NADH + H+ (R00713, EC 1.2.1.16). Catalysed by succinate-semialdehyde dehydrogenase / glutarate-semialdehyde dehydrogenase: Cri9333_3127.
  Succinate semialdehyde <=> Succinate. Succinate semialdehyde + NADP+ + H2O <=> Succinate + NADPH + H+ (R00714, EC 1.2.1.16, 1.2.1.79). Catalysed by succinate-semialdehyde dehydrogenase / glutarate-semialdehyde dehydrogenase: Cri9333_3127.
  L-Glutamate <=> L-Glutamine. 2 L-Glutamate + 2 Oxidized ferredoxin <=> L-Glutamine + 2-Oxoglutarate + 2 Reduced ferredoxin + 2 H+ (R00021, EC 1.4.7.1). Catalysed by glutamate synthase (ferredoxin): Cri9333_0783, Cri9333_3015.
  L-Glutamate <=> L-Glutamine. 2 L-Glutamate + NADP+ <=> L-Glutamine + 2-Oxoglutarate + NADPH + H+ (R00114, EC 1.4.1.13). Catalysed by glutamate synthase (NADPH) small chain: Cri9333_0788.
  2-Oxoglutarate <=> Succinyl-CoA. 2-Oxoglutarate + CoA + NAD+ <=> Succinyl-CoA + CO2 + NADH + H+ (R08549, EC 1.2.1.105). Catalysed by dihydrolipoyl dehydrogenase: Cri9333_3573.
  4-Aminobutanoate <=> Succinate semialdehyde. 4-Aminobutanoate + 2-Oxoglutarate <=> Succinate semialdehyde + L-Glutamate (R01648, EC 2.6.1.19). Catalysed by 4-aminobutyrate aminotransferase: Cri9333_1280.
  L-Glutamate <=> L-Glutamyl-tRNA(Glu). tRNA(Glu) + L-Glutamate + ATP <=> L-Glutamyl-tRNA(Glu) + Diphosphate + AMP (R05578, EC 6.1.1.17). Catalysed by glutamyl-tRNA synthetase: Cri9333_4017.
  L-Glutamyl-tRNA(Glu) <=> (S)-4-Amino-5-oxopentanoate. L-Glutamyl-tRNA(Glu) + NADPH + H+ <=> (S)-4-Amino-5-oxopentanoate + tRNA(Glu) + NADP+ (R04109, EC 1.2.1.70). Catalysed by glutamyl-tRNA reductase: Cri9333_2110.
  (S)-4-Amino-5-oxopentanoate <=> 5-Aminolevulinate. 5-Aminolevulinate <=> (S)-4-Amino-5-oxopentanoate (R02272, EC 5.4.3.8). Catalysed by glutamate-1-semialdehyde 2,1-aminomutase: Cri9333_2101.
  5-Aminolevulinate <=> Porphobilinogen. 2 5-Aminolevulinate <=> Porphobilinogen + 2 H2O (R00036, EC 4.2.1.24). Catalysed by porphobilinogen synthase: Cri9333_2440.
  Porphobilinogen <=> Hydroxymethylbilane. 4 Porphobilinogen + H2O <=> Hydroxymethylbilane + 4 Ammonia (R00084, EC 2.5.1.61). Catalysed by hydroxymethylbilane synthase: Cri9333_3049.
  Hydroxymethylbilane <=> Uroporphyrinogen III. Hydroxymethylbilane <=> Uroporphyrinogen III + H2O (R03165, EC 4.2.1.75). Catalysed by uroporphyrinogen-III synthase: Cri9333_1623.
  Uroporphyrinogen III <=> Precorrin 2. 2 S-Adenosyl-L-methionine + Uroporphyrinogen III <=> 2 S-Adenosyl-L-homocysteine + Precorrin 2 (R03194, EC 2.1.1.107). Catalysed by uroporphyrin-III C-methyltransferase: Cri9333_1621, Cri9333_4319.
  3-Phospho-D-glycerate <=> 3-Phosphonooxypyruvate. 3-Phospho-D-glycerate + NAD+ <=> 3-Phosphonooxypyruvate + NADH + H+ (R01513, EC 1.1.1.95). Catalysed by D-3-phosphoglycerate dehydrogenase / 2-oxoglutarate reductase: Cri9333_1821.
  D-Fructose 6-phosphate <=> D-Fructose 1,6-bisphosphate. Diphosphate + D-Fructose 6-phosphate <=> Orthophosphate + D-Fructose 1,6-bisphosphate (R00764, EC 2.7.1.90). Catalysed by ATP-dependent phosphofructokinase / diphosphate-dependent phosphofructokinase: Cri9333_3615.
  D-Ribose 5-phosphate <=> 5-Phospho-alpha-D-ribose 1-diphosphate. ATP + D-Ribose 5-phosphate <=> AMP + 5-Phospho-alpha-D-ribose 1-diphosphate (R01049, EC 2.7.6.1). Catalysed by ribose-phosphate pyrophosphokinase: Cri9333_3821.
  L-Serine <=> O-Acetyl-L-serine. L-Serine + Acetyl-CoA <=> O-Acetyl-L-serine + CoA (R00586, EC 2.3.1.30). Catalysed by serine O-acetyltransferase: Cri9333_3621.
  Hydrogen sulfide + O-Acetyl-L-serine <=> Acetate + L-Cysteine. O-Acetyl-L-serine + Hydrogen sulfide <=> L-Cysteine + Acetate (R00897, EC 2.5.1.47). Catalysed by cysteine synthase: Cri9333_1780, Cri9333_4370.
  L-Serine <=> 5,10-Methylenetetrahydromethanopterin. L-Serine + 5,6,7,8-Tetrahydromethanopterin <=> 5,10-Methylenetetrahydromethanopterin + Glycine + H2O (R09099, EC 2.1.2.1). Catalysed by glycine hydroxymethyltransferase: Cri9333_0135.
  2-Phospho-D-glycerate <=> 3-Phospho-D-glycerate (R01518, EC 5.4.2.12). Catalysed by 2,3-bisphosphoglycerate-independent phosphoglycerate mutase: Cri9333_2285.
  alpha-D-Glucose 6-phosphate <=> beta-D-Fructose 6-phosphate (R02740, EC 5.3.1.9). Catalysed by glucose-6-phosphate isomerase: Cri9333_2119.
  Homogentisate <=> 4-Maleylacetoacetate. Homogentisate + Oxygen <=> 4-Maleylacetoacetate (R02519, EC 1.13.11.5). Catalysed by homogentisate 1,2-dioxygenase: Cri9333_2157.
  4-Hydroxybenzoate <=> Phenol. 4-Hydroxybenzoate <=> Phenol + CO2 (R01238, EC 4.1.1.61). Catalysed by flavin prenyltransferase: Cri9333_2834.
  S-(Hydroxymethyl)glutathione <=> S-Formylglutathione. S-(Hydroxymethyl)glutathione + NAD+ <=> S-Formylglutathione + NADH + H+ (R06983, EC 1.1.1.284). Catalysed by S-(hydroxymethyl)glutathione dehydrogenase / alcohol dehydrogenase: Cri9333_1593.
  S-Formylglutathione <=> Formate. S-Formylglutathione + H2O <=> Formate + Glutathione (R00527, EC 3.1.2.12). Catalysed by S-formylglutathione hydrolase: Cri9333_2163.
  D-Gluconic acid <=> 6-Phospho-D-gluconate. ATP + D-Gluconic acid <=> ADP + 6-Phospho-D-gluconate (R01737, EC 2.7.1.12). Catalysed by gluconokinase: Cri9333_0984.
  L-Aspartate 4-semialdehyde <=> (2S,4S)-4-Hydroxy-2,3,4,5-tetrahydrodipicolinate. L-Aspartate 4-semialdehyde + Pyruvate <=> (2S,4S)-4-Hydroxy-2,3,4,5-tetrahydrodipicolinate + H2O (R10147, EC 4.3.3.7). Catalysed by 4-hydroxy-tetrahydrodipicolinate synthase: Cri9333_3953.
  Xanthine <=> Urate. Xanthine + NAD+ + H2O <=> Urate + NADH + H+ (R02103, EC 1.17.1.4). Catalysed by xanthine dehydrogenase YagR molybdenum-binding subunit: Cri9333_1480; xanthine dehydrogenase YagS FAD-binding subunit: Cri9333_1481; xanthine dehydrogenase YagT iron-sulfur-binding subunit: Cri9333_1482.
  Urea <=> HCO3- + Ammonia. Urea + 2 H2O <=> HCO3- + 2 Ammonia (R13420, EC 3.5.1.5). Catalysed by urease subunit alpha: Cri9333_2537; urease subunit beta: Cri9333_2536; urease subunit gamma: Cri9333_2535.
  Ammonia <=> L-Glutamine. ATP + L-Glutamate + Ammonia <=> ADP + Orthophosphate + L-Glutamine (R00253, EC 6.3.1.2). Catalysed by glutamine synthetase: Cri9333_4402.
  Acrylic acid <=> Acrylamide. Acrylic acid + Ammonia <=> Acrylamide + H2O (R05551, EC 3.5.1.4). Catalysed by amidase: Cri9333_3285.
  Sulfate <=> Adenylyl sulfate. ADP + Sulfate <=> Orthophosphate + Adenylyl sulfate (R00530, EC 2.7.7.5). Catalysed by sulfate adenylyltransferase (ADP) / ATP adenylyltransferase: Cri9333_0036.
  3'-Phosphoadenylyl sulfate <=> Adenylyl sulfate. 3'-Phosphoadenylyl sulfate + H2O <=> Adenylyl sulfate + Orthophosphate (R00508, EC 3.1.3.7). Catalysed by 3'(2'), 5'-bisphosphate nucleotidase: Cri9333_0067.
  O-Succinyl-L-homoserine + Hydrogen sulfide <=> L-Homocysteine + Succinate (R01288, EC 2.5.1.48). Catalysed by cystathionine gamma-synthase: Cri9333_3849.
  Thiosulfate <=> Sulfite. Thiosulfate + Cyanide ion <=> Sulfite + Thiocyanate (R01931, EC 2.8.1.1). Catalysed by thiosulfate/3-mercaptopyruvate sulfurtransferase: Cri9333_1255.
  D-Glucose 1-phosphate <=> UDP-glucose. UTP + D-Glucose 1-phosphate <=> Diphosphate + UDP-glucose (R00289, EC 2.7.7.9). Catalysed by UTP--glucose-1-phosphate uridylyltransferase: Cri9333_2669.
  UDP-glucose <=> UDP-glucuronate. UDP-glucose + H2O + 2 NAD+ <=> UDP-glucuronate + 2 NADH + 2 H+ (R00286, EC 1.1.1.22). Catalysed by UDPglucose 6-dehydrogenase: Cri9333_0988.
  Ethanol <=> Acetaldehyde. Ethanol + NADP+ <=> Acetaldehyde + NADPH + H+ (R00746, EC 1.1.1.2). Catalysed by alcohol dehydrogenase (NADP+): Cri9333_1431.
  Ethanol <=> Acetaldehyde. Ethanol + NAD+ <=> Acetaldehyde + NADH + H+ (R00754, EC 1.1.1.1). Catalysed by S-(hydroxymethyl)glutathione dehydrogenase / alcohol dehydrogenase: Cri9333_1593.
  D-Fructose 1-phosphate <=> Glycerone phosphate. D-Fructose 1-phosphate <=> Glycerone phosphate + D-Glyceraldehyde (R02568, EC 4.1.2.13). Catalysed by fructose-bisphosphate aldolase, class II: Cri9333_1042.
  beta-D-Glucose <=> D-Glucono-1,5-lactone. beta-D-Glucose + NAD+ <=> D-Glucono-1,5-lactone + NADH + H+ (R01520, EC 1.1.1.47). Catalysed by glucose 1-dehydrogenase: Cri9333_4028.
  D-Glucono-1,5-lactone <=> D-Gluconic acid. D-Glucono-1,5-lactone + H2O <=> D-Gluconic acid (R01519, EC 3.1.1.17). Catalysed by gluconolactonase: Cri9333_4873.
  beta-D-Glucose <=> D-Glucono-1,5-lactone. beta-D-Glucose + NADP+ <=> D-Glucono-1,5-lactone + NADPH + H+ (R01521, EC 1.1.1.47). Catalysed by glucose 1-dehydrogenase: Cri9333_4028.
  beta-D-Glucose <=> beta-D-Glucose 6-phosphate. ATP + beta-D-Glucose <=> ADP + beta-D-Glucose 6-phosphate (R01600, EC 2.7.1.2). Catalysed by glucokinase: Cri9333_3715; glucokinase: Cri9333_3389.
  beta-D-Glucose <=> beta-D-Glucose 6-phosphate. Polyphosphate + beta-D-Glucose <=> Polyphosphate + beta-D-Glucose 6-phosphate (R02187, EC 2.7.1.63). Catalysed by polyphosphate glucokinase: Cri9333_2695.
  alpha-D-Glucose <=> alpha-D-Glucose 6-phosphate. ATP + alpha-D-Glucose <=> ADP + alpha-D-Glucose 6-phosphate (R01786, EC 2.7.1.2). Catalysed by glucokinase: Cri9333_3715; glucokinase: Cri9333_3389.
  alpha-D-Glucose <=> alpha-D-Glucose 6-phosphate. Polyphosphate + alpha-D-Glucose <=> Polyphosphate + alpha-D-Glucose 6-phosphate (R02189, EC 2.7.1.63). Catalysed by polyphosphate glucokinase: Cri9333_2695.
  Benzoyl phosphate <=> Benzoate. Benzoyl phosphate + H2O <=> Benzoate + Orthophosphate (R01421, EC 3.6.1.7). Catalysed by acylphosphatase: Cri9333_0097.
  Pyridoxamine <=> Pyridoxal. Pyridoxamine + H2O + Oxygen <=> Pyridoxal + Ammonia + Hydrogen peroxide (R01710, EC 1.4.3.5). Catalysed by pyridoxamine 5'-phosphate oxidase: Cri9333_2854, Cri9333_3620.
  Pyridoxine <=> Pyridoxal. Pyridoxine + Oxygen <=> Pyridoxal + Hydrogen peroxide (R01711, EC 1.4.3.5). Catalysed by pyridoxamine 5'-phosphate oxidase: Cri9333_2854, Cri9333_3620.
  L-Homoserine <=> O-Phospho-L-homoserine. ATP + L-Homoserine <=> ADP + O-Phospho-L-homoserine (R01771, EC 2.7.1.39). Catalysed by homoserine kinase: Cri9333_1469.
  O-Phospho-L-homoserine <=> L-Threonine. O-Phospho-L-homoserine + H2O <=> L-Threonine + Orthophosphate (R01466, EC 4.2.3.1). Catalysed by threonine synthase: Cri9333_1684, Cri9333_4358.
  L-Homoserine <=> L-Aspartate 4-semialdehyde. L-Homoserine + NAD+ <=> L-Aspartate 4-semialdehyde + NADH + H+ (R01773, EC 1.1.1.3). Catalysed by homoserine dehydrogenase: Cri9333_3052.
  L-Homoserine <=> L-Aspartate 4-semialdehyde. L-Homoserine + NADP+ <=> L-Aspartate 4-semialdehyde + NADPH + H+ (R01775, EC 1.1.1.3). Catalysed by homoserine dehydrogenase: Cri9333_3052.
  Testosterone <=> Androstenedione. Testosterone + NAD+ <=> Androstenedione + NADH + H+ (R01836, EC 1.1.1.51). Catalysed by 3(or 17)beta-hydroxysteroid dehydrogenase: Cri9333_2499.
  Testosterone <=> Androstenedione. Testosterone + NADP+ <=> Androstenedione + NADPH + H+ (R01838, EC 1.1.1.51). Catalysed by 3(or 17)beta-hydroxysteroid dehydrogenase: Cri9333_2499.
  (S)-Lactate <=> Pyruvate. (S)-Lactate + NAD+ <=> Pyruvate + NADH + H+ (R00703, EC 1.1.1.27). Catalysed by L-lactate dehydrogenase: Cri9333_2988.
  epsilon-Caprolactone <=> 6-Hydroxyhexanoic acid. epsilon-Caprolactone + H2O <=> 6-Hydroxyhexanoic acid (R03751, EC 3.1.1.17). Catalysed by gluconolactonase: Cri9333_4873.
  LL-2,6-Diaminoheptanedioate <=> meso-2,6-Diaminoheptanedioate (R02735, EC 5.1.1.7). Catalysed by diaminopimelate epimerase: Cri9333_3600.
  meso-2,6-Diaminoheptanedioate <=> L-Lysine. meso-2,6-Diaminoheptanedioate <=> L-Lysine + CO2 (R00451, EC 4.1.1.20). Catalysed by diaminopimelate decarboxylase: Cri9333_0175.
  2,3,4,5-Tetrahydrodipicolinate <=> (2S,4S)-4-Hydroxy-2,3,4,5-tetrahydrodipicolinate. 2,3,4,5-Tetrahydrodipicolinate + NAD+ + H2O <=> (2S,4S)-4-Hydroxy-2,3,4,5-tetrahydrodipicolinate + NADH + H+ (R04198, EC 1.17.1.8). Catalysed by 4-hydroxy-tetrahydrodipicolinate reductase: Cri9333_1758.
  2,3,4,5-Tetrahydrodipicolinate <=> (2S,4S)-4-Hydroxy-2,3,4,5-tetrahydrodipicolinate. 2,3,4,5-Tetrahydrodipicolinate + NADP+ + H2O <=> (2S,4S)-4-Hydroxy-2,3,4,5-tetrahydrodipicolinate + NADPH + H+ (R04199, EC 1.17.1.8). Catalysed by 4-hydroxy-tetrahydrodipicolinate reductase: Cri9333_1758.
  Protoanemonin <=> cis-Acetylacrylate. Protoanemonin + H2O <=> cis-Acetylacrylate (R05510, EC 3.1.1.45). Catalysed by carboxymethylenebutenolidase: Cri9333_3819, Cri9333_3852.
  N-Succinyl-LL-2,6-diaminoheptanedioate <=> N-Succinyl-2-L-amino-6-oxoheptanedioate. N-Succinyl-LL-2,6-diaminoheptanedioate + 2-Oxoglutarate <=> N-Succinyl-2-L-amino-6-oxoheptanedioate + L-Glutamate (R04475, EC 2.6.1.17). Catalysed by acetylornithine/N-succinyldiaminopimelate aminotransferase: Cri9333_2208.
  cis-4-Carboxymethylenebut-2-en-4-olide <=> 2-Maleylacetate. cis-4-Carboxymethylenebut-2-en-4-olide + H2O <=> 2-Maleylacetate (R03893, EC 3.1.1.45). Catalysed by carboxymethylenebutenolidase: Cri9333_3819, Cri9333_3852.
  Chloroacetaldehyde <=> Chloroacetic acid. Chloroacetaldehyde + NAD+ + H2O <=> Chloroacetic acid + NADH + H+ (R05286, EC 1.2.1.3). Catalysed by aldehyde dehydrogenase (NAD+): Cri9333_2452.
  Chloroacetic acid <=> Glycolate. Chloroacetic acid + H2O <=> Glycolate + Hydrochloric acid (R05287, EC 3.8.1.2). Catalysed by 2-haloacid dehalogenase: Cri9333_3224.
  trans-3-Chloro-2-propene-1-ol <=> trans-3-Chloroallyl aldehyde. trans-3-Chloro-2-propene-1-ol + NAD+ <=> trans-3-Chloroallyl aldehyde + NADH + H+ (R05233, EC 1.1.1.1). Catalysed by S-(hydroxymethyl)glutathione dehydrogenase / alcohol dehydrogenase: Cri9333_1593.
  trans-3-Chloroallyl aldehyde <=> trans-3-Chloroacrylic acid. trans-3-Chloroallyl aldehyde + H2O <=> trans-3-Chloroacrylic acid + 2 H+ (R05237, EC 1.2.1.3). Catalysed by aldehyde dehydrogenase (NAD+): Cri9333_2452.
  cis-3-Chloro-2-propene-1-ol <=> cis-3-Chloroallyl aldehyde. cis-3-Chloro-2-propene-1-ol + NAD+ <=> cis-3-Chloroallyl aldehyde + NADH + H+ (R05234, EC 1.1.1.1). Catalysed by S-(hydroxymethyl)glutathione dehydrogenase / alcohol dehydrogenase: Cri9333_1593.
  cis-3-Chloroallyl aldehyde <=> cis-3-Chloroacrylic acid. cis-3-Chloroallyl aldehyde + H2O <=> cis-3-Chloroacrylic acid + 2 H+ (R05238, EC 1.2.1.3). Catalysed by aldehyde dehydrogenase (NAD+): Cri9333_2452.
  cis-2-Chloro-4-carboxymethylenebut-2-en-1,4-olide <=> 2-Chloromaleylacetate. cis-2-Chloro-4-carboxymethylenebut-2-en-1,4-olide + H2O <=> 2-Chloromaleylacetate (R05511, EC 3.1.1.45). Catalysed by carboxymethylenebutenolidase: Cri9333_3819, Cri9333_3852.
  trans-4-Carboxymethylenebut-2-en-4-olide <=> 2-Maleylacetate. trans-4-Carboxymethylenebut-2-en-4-olide + H2O <=> 2-Maleylacetate (R06838, EC 3.1.1.45). Catalysed by carboxymethylenebutenolidase: Cri9333_3819, Cri9333_3852.
  2,5-Dichloro-carboxymethylenebut-2-en-4-olide <=> 2,5-Dichloro-4-oxohex-2-enedioate. 2,5-Dichloro-carboxymethylenebut-2-en-4-olide + H2O <=> 2,5-Dichloro-4-oxohex-2-enedioate (R06835, EC 3.1.1.45). Catalysed by carboxymethylenebutenolidase: Cri9333_3819, Cri9333_3852.
  1-Hydroxymethylnaphthalene <=> 1-Naphthaldehyde. 1-Hydroxymethylnaphthalene + NAD+ <=> 1-Naphthaldehyde + NADH + H+ (R06917, EC 1.1.1.1). Catalysed by S-(hydroxymethyl)glutathione dehydrogenase / alcohol dehydrogenase: Cri9333_1593.
  (2-Naphthyl)methanol <=> 2-Naphthaldehyde. (2-Naphthyl)methanol + NAD+ <=> 2-Naphthaldehyde + NADH + H+ (R06927, EC 1.1.1.1). Catalysed by S-(hydroxymethyl)glutathione dehydrogenase / alcohol dehydrogenase: Cri9333_1593.
  2-Phenylacetamide <=> Phenylacetic acid. 2-Phenylacetamide + H2O <=> Phenylacetic acid + Ammonia (R02540, EC 3.5.1.4). Catalysed by amidase: Cri9333_3285.
  Benzamide <=> Benzoate. Benzamide + H2O <=> Benzoate + Ammonia (R05590, EC 3.5.1.4). Catalysed by amidase: Cri9333_3285.
  5-Fluoromuconolactone <=> 2-Maleylacetate. 5-Fluoromuconolactone + H2O <=> 2-Maleylacetate + Hydrofluoric acid (R08120, EC 3.1.1.45). Catalysed by carboxymethylenebutenolidase: Cri9333_3819, Cri9333_3852.
  4-Fluoromuconolactone <=> 2-Maleylacetate. 4-Fluoromuconolactone + H2O <=> 2-Maleylacetate + Hydrofluoric acid (R08121, EC 3.1.1.45). Catalysed by carboxymethylenebutenolidase: Cri9333_3819, Cri9333_3852.
  2,3,5-Trichlorodienelactone <=> 2,3,5-Trichloromaleylacetate. 2,3,5-Trichlorodienelactone + H2O <=> 2,3,5-Trichloromaleylacetate (R09136, EC 3.1.1.45). Catalysed by carboxymethylenebutenolidase: Cri9333_3819, Cri9333_3852.
  3-Chloro-2-methyldienelactone <=> 3-Chloro-2-methylmaleylacetate. 3-Chloro-2-methyldienelactone + H2O <=> 3-Chloro-2-methylmaleylacetate (R09220, EC 3.1.1.45). Catalysed by carboxymethylenebutenolidase: Cri9333_3819, Cri9333_3852.
  2-Chloro-5-methyl-cis-dienelactone <=> 2-Chloro-5-methylmaleylacetate. 2-Chloro-5-methyl-cis-dienelactone + H2O <=> 2-Chloro-5-methylmaleylacetate (R09222, EC 3.1.1.45). Catalysed by carboxymethylenebutenolidase: Cri9333_3819, Cri9333_3852.
  Epiandrosterone <=> 5alpha-Androstane-3,17-dione. Epiandrosterone + NAD+ <=> 5alpha-Androstane-3,17-dione + NADH + H+ (R09956, EC 1.1.1.51). Catalysed by 3(or 17)beta-hydroxysteroid dehydrogenase: Cri9333_2499.
  Dehydroepiandrosterone <=> 5-Androstene-3,17-dione. Dehydroepiandrosterone + NAD+ <=> 5-Androstene-3,17-dione + NADH + H+ (R09957, EC 1.1.1.51). Catalysed by 3(or 17)beta-hydroxysteroid dehydrogenase: Cri9333_2499.

Modules complete in this genome:
  Pentose phosphate pathway (Pentose phosphate cycle) (M00004)
  Pentose phosphate pathway, oxidative phase, glucose-6P => ribulose-5P (M00006)
  Pentose phosphate pathway, non-oxidative phase, fructose-6P => ribose-5P (M00007)
  Assimilatory sulfate reduction, sulfate => H2S (M00176)
  Assimilatory nitrate reduction, nitrate => ammonia (M00531)
  Reductive pentose phosphate cycle (Calvin cycle) (M00165)
